One subsystem of Clostridium_sp_M62 (aitorres2/Analysis-of-Metabolic-Interactions-in-a-Synthetic-Consortium-Including-Butyrogenic-Gut-Microbes), a genome-scale metabolic model of an organism or community that the file does not name: 6 reactions and 2 genes.

- NAD + Lithocholate <=> H+ + NADH + 3-Oxo-5beta-cholanate in the cytosol. 3alpha-Hydroxy-5beta-cholanate:NAD+ oxidoreductase (EC 1.1.1.52), encoded by contig_4_41742_40141.
- NAD + Cholate <=> H+ + NADH + (5beta,7alpha,12alpha)-7,12-dihydroxy-3-oxocholan-24-oate in the cytosol. 3,7,12-trioxo-5beta-cholanate dehydrogenase (EC 1.1.1.52), encoded by contig_4_41742_40141.
- H+ + NADH + 12-alpha-hydroxy-3 oxochol-4-enoate => NAD + (5beta,12alpha)-12-hydroxy-3-oxocholan-24-oate in the cytosol. rxn43871_c0 (EC 1.3.1.114), encoded by contig_4_42896_41763.
- NAD + Deoxycholate <=> H+ + NADH + (5beta,12alpha)-12-hydroxy-3-oxocholan-24-oate in the cytosol. 3alpha-hydroxycholanate dehydrogenase (NAD+) utilizing DCA (EC 1.1.1.52), encoded by contig_4_41742_40141.
- NAD [cytosol] + Cholate [extracellular space] <=> H+ [cytosol] + NADH [cytosol] + (5beta,7alpha,12alpha)-7,12-dihydroxy-3-oxocholan-24-oate [extracellular space]. 3-alpha hydroxysteroid dehydrogenase, NAD+ dependent (EC 1.1.1.52), encoded by contig_4_41742_40141.
- H+ + NADH + 3-oxochol-4-en-24-oate-c0 => NAD + 3-Oxo-5beta-cholanate in the cytosol. 3-dehydro-bile acid Δ4,6-reductase (EC 1.3.1.114), encoded by contig_4_42896_41763.

Genes: contig_4_41742_40141, contig_4_42896_41763

Subsystem: BAI-PWY